KBase model GCF_000330885.1: Lysine degradation
Organism: Rhizobium tropici CIAT 899
3 reactions and 4 genes.
The model file names no subsystems; reactions are grouped by the subsystem or pathway that their identifiers have in BiGG, VMH, KEGG or MetaCyc, so a group may be only a fragment of its pathway.

- 2-Oxo-6-aminocaproate → H2O + H+ + delta1-Piperideine-2-carboxylate in the cytosol. 6-Amino-2-oxohexanoate cyclation, no gene assigned.
- L-Lysine ⇌ L-beta-Lysine in the cytosol. L-Lysine 2,3-aminomutase (EC 5.4.3.2), encoded by RTCIAT899_RS17725.
- NADH + H+ + Crotonyl-CoA → NAD + Butyryl-CoA in the cytosol. Butanoyl-CoA:(acceptor) 2,3-oxidoreductase (EC 1.3.1.44, 1.3.8.1), encoded by RTCIAT899_RS31335 and RTCIAT899_RS14150 and RTCIAT899_RS26780.